Carnobacterium_maltaromaticum_S44_bc39__testmultiplegenomes.RAST.fbamodel (TheMEMOLab/SalmonMicrobialGenomeAtlas_SMGA): Fatty acid elongation
Organism: Carnobacterium maltaromaticum
6 reactions and 1 gene.
The model file names no subsystems; reactions are grouped by the subsystem or pathway that their identifiers have in BiGG, VMH, KEGG or MetaCyc, so a group may be only a fragment of its pathway.

1. butanoyl CoA acetyl CoA C butanoyltransferase, EC 2.3.1.16, 2.3.1.9
   Acetyl-CoA + Butyryl-CoA <-> CoA + 3-Oxohexanoyl-CoA  (cytosol_0)
   Genes: Carnobacterium_maltaromaticum_S44_bc39__testmultiplegenomes.RAST.CDS.3722 or Carnobacterium_maltaromaticum_S44_bc39__testmultiplegenomes.RAST.CDS.3722

2. Hexanoyl-CoA:acetyl-CoA C-acyltransferase, EC 2.3.1.16
   Acetyl-CoA + Hexanoyl-CoA <-> CoA + 3-Oxooctanoyl-CoA  (cytosol_0)
   Genes: Carnobacterium_maltaromaticum_S44_bc39__testmultiplegenomes.RAST.CDS.3722

3. Octanoyl-CoA:acetyl-CoA C-acyltransferase, EC 2.3.1.16
   Acetyl-CoA + Octanoyl-CoA <-> CoA + 3-Oxodecanoyl-CoA  (cytosol_0)
   Genes: Carnobacterium_maltaromaticum_S44_bc39__testmultiplegenomes.RAST.CDS.3722 or Carnobacterium_maltaromaticum_S44_bc39__testmultiplegenomes.RAST.CDS.3722

4. myristoyl-CoA:acetylCoA C-myristoyltransferase, EC 2.3.1.155, 2.3.1.16
   Acetyl-CoA + Myristoyl-CoA <-> CoA + 3-Oxopalmitoyl-CoA  (cytosol_0)
   Genes: Carnobacterium_maltaromaticum_S44_bc39__testmultiplegenomes.RAST.CDS.3722

5. Decanoyl-CoA:acetyl-CoA C-acyltransferase, EC 2.3.1.16
   Acetyl-CoA + Decanoyl-CoA <-> CoA + 3-Oxododecanoyl-CoA  (cytosol_0)
   Genes: Carnobacterium_maltaromaticum_S44_bc39__testmultiplegenomes.RAST.CDS.3722 or Carnobacterium_maltaromaticum_S44_bc39__testmultiplegenomes.RAST.CDS.3722

6. Lauroyl-CoA:acetyl-CoA C-acyltransferase, EC 2.3.1.16
   Acetyl-CoA + Lauroyl-CoA <-> CoA + 3-Oxotetradecanoyl-CoA  (cytosol_0)
   Genes: Carnobacterium_maltaromaticum_S44_bc39__testmultiplegenomes.RAST.CDS.3722 or Carnobacterium_maltaromaticum_S44_bc39__testmultiplegenomes.RAST.CDS.3722